One subsystem of Recon2.v04 (opencobra/cobratoolbox), a genome-scale metabolic model of Homo sapiens: 13 reactions and 29 genes.

1. dihydroxyacetone phosphate acyltransferase, EC 2.3.1.42
   Dihydroxyacetone phosphate + R total Coenzyme A => CoA + acyl-dihydroxyacetone phosphate  (cytosol)
   Genes: GNPAT
   Evidence: PMID 9459311

2. dihydroxyacetone phosphate acyltransferase, EC 2.3.1.42
   R total Coenzyme A + Dihydroxyacetone phosphate => CoA + acyl-dihydroxyacetone phosphate  (peroxisome)
   Genes: GNPAT
   Evidence: PMID 9459311

3. glycerol-3-phosphate acyltransferase, EC 2.3.1.15
   R total Coenzyme A + Glycerol 3-phosphate => CoA + lysophosphatidic acid  (cytosol)
   Genes: (GPAM) or (MBOAT2)

4. 1-acylglycerol-3-phosphate O-acyltransferase 1, EC 2.3.1.51
   R total 2 coenzyme A + lysophosphatidic acid => CoA + phosphatidate(2-)  (cytosol)
   Genes: (AGPAT2) or (GPAT4) or (AGPAT4) or (AGPAT3) or (AGPAT3) or (AGPAT5) or (AGPAT1) or (MBOAT2)
   Note: FULLR corresponds to acyl/R groups in texts. NJ

5. phosphatidic acid phosphatase, EC 3.1.3.4
   H2O + phosphatidate(2-) => phosphate + diglyceride  (cytosol)
   Genes: (PLPP2) or (PLPP1) or (PLPP3) or (PLPP1)
   Note: carbonyl and extra H balanced in R group NJ

6. diacylglycerol acyltransferase
   R total 3 Coenzyme A + diglyceride => CoA + triglyceride  (cytosol)
   Genes: (DGAT1) or (DGAT2)
   Evidence: PMID 11481335
   Note: FULLR corresponds to acyl/R groups in texts. NJ

7. lipase, EC 3.1.1.3
   H2O + triglyceride => H+ + R total 3 position + diglyceride  (cytosol)
   Genes: (LPL) or (LIPC) or (CEL) or (PNPLA3)
   Evidence: PMID 1969408
   Note: carbonyl and extra H accounted for in R group NJ

8. lipase, EC 3.1.1.3
   H2O + diglyceride => H+ + R total + monoacylglycerol 2  (cytosol)
   Genes: (LPL) or (CEL)
   Evidence: PMID 1969408
   Note: FULLR corresponds to acyl/R groups in texts. NJ

9. lipase, EC 3.1.1.23
   H2O + monoacylglycerol 2 => H+ + R total 2 position + Glycerol  (cytosol)
   Genes: (MGLL) or (MGLL)
   Evidence: PMID 9495531

10. monoacylglycerol acyltransferase
   R total Coenzyme A + monoacylglycerol 2 => CoA + diglyceride  (cytosol)
   Genes: (MOGAT1) or (MOGAT2)
   Note: FULLR corresponds to acyl/R groups in texts. NJ

11. glycerol-3-phosphate acyltransferase, EC 2.3.1.15
   R total Coenzyme A + Glycerol 3-phosphate => CoA + lysophosphatidic acid  (mitochondrion)
   Genes: (GPAM) or (GPAT3) or (GPAT4) or (GPAT2)

12. phospholipase
   H2O + phosphatidylglycerol(1-) => H+ + 1 acyl phosphoglycerol + R total 2 position  (extracellular space)
   Genes: PLA2G3
   Evidence: PMID 10713052
   Note: FULLR corresponds to acyl/R groups in texts. NJ

13. lipase, EC 3.1.1.3
   H2O + triglyceride => H+ + diglyceride + R total 3 position  (extracellular space)
   Genes: (LIPC) or (LIPG) or (PNLIPRP1) or (LIPF) or (PNLIPRP2) or (PNLIP) or (LPL)
   Evidence: PMID 10318835, 1379598, 1783385, 2753032, 3304425
   Note: FULLR corresponds to acyl/R groups in texts. NJ

Genes: AGPAT2, GPAT4, AGPAT4, AGPAT3, AGPAT5, AGPAT1, MBOAT2, DGAT1, DGAT2, GNPAT, GPAM, GPAT3, GPAT2, LPL, LIPC, CEL, PNPLA3, MGLL, PLA2G3, LIPG, PNLIPRP1, LIPF, PNLIPRP2, PNLIP, MOGAT1, MOGAT2, PLPP2, PLPP1, PLPP3

Subsystem: Triacylglycerol synthesis